Drug metabolism - cytochrome P450 in Bacillus subtilis subsp. subtilis str. 168
Subsystem of 224308.43 (emmamglass/ProbioticsAndWomensHealth), a genome-scale metabolic model of Bacillus subtilis subsp. subtilis str. 168. It holds 8 reactions and 8 genes.
The model file names no subsystems; reactions are grouped by the subsystem or pathway that their identifiers have in BiGG, VMH, KEGG or MetaCyc, so a group may be only a fragment of its pathway.
The model names genes by KEGG entries, such as balm:BsLM_2020. These are probably homologs, not this organism's own genes.

- Demethylcitalopram + H2O + O2 → Methanamine + Citalopram aldehyde + H2O2 in the cytosol. Demethylcitalopram:Oxygen Oxidoreductase(Deaminating)(Flavin-Containing) (EC 1.4.3.4), encoded by balm:BsLM_2020.
- Citalopram + H2O + O2 ⇌ (CH3)2NH + H2O2 + Citalopram aldehyde in the cytosol. Citalopram:oxygen oxidoreductase(deaminating)(flavin-containing) (EC 1.4.3.4), encoded by balm:BsLM_2020.
- Didemethylcitalopram + H2O + O2 → NH3 + H2O2 + Citalopram aldehyde in the cytosol. Didemethylcitalopram:Oxygen Oxidoreductase(Deaminating)(Flavin-Containing) (EC 1.4.3.4), encoded by balm:BsLM_2020.
- 2-Phenyl-1,3-propanediol monocarbamate + NAD ⇌ 3-Carbamoyl-2-phenylpropionaldehyde + NADH + H+ in the cytosol. 2-phenyl-1,3-propanediol monocarbamate:NAD+ oxidoreductase (EC 1.1.1.1), encoded by mdx:BTO20_12475 or bht:DIC78_08285 or aae:aq_1240 or bsu:BSU26970.
- 4-Hydroxy-5-phenyltetrahydro-1,3-oxazin-2-one + NAD → 5-Phenyl-1,3-oxazinane-2,4-dione + NADH + H+ in the cytosol. 4-hydroxy-5-phenyltetrahydro-1,3-oxazin-2-one:NAD+ oxidoreductase (EC 1.1.1.1), encoded by mdx:BTO20_12475 or bht:DIC78_08285 or aae:aq_1240 or bsu:BSU26970.
- Aldophosphamide + NADH + H+ ⇌ Alcophosphamide + NAD in the cytosol. alcophosphamide:NAD+ oxidoreductase (EC 1.1.1.1), encoded by mdx:BTO20_12475 or bht:DIC78_08285 or aae:aq_1240 or bsu:BSU26970.
- GSH + Aldophosphamide ⇌ 4-Glutathionyl cyclophosphamide + H2O in the cytosol. 4-Glutathionyl Cyclophosphamide Hydrolase (EC 2.5.1.18), encoded by sas:SAS0873 or thi:THI_2919.
- Tamoxifen + NADPH + O2 ⇌ Tamoxifen N-oxide + H2O + NADP in the cytosol. tamoxifen,NADPH:oxygen oxidoreductase (N-oxide-forming) (EC 1.14.13.8), encoded by riv:Riv7116_5201.